A KEGG organism pathway
Organism: Salmonella enterica subsp. enterica serovar Newport USMARC-S3124.1 (Prokaryotes > Bacteria > Enterobacteria > Salmonella)
Projected from a reference pathway through KEGG orthologs, so not all of it need apply to this organism.

## Genes
SN31241_48040: Undecaprenyl-phosphate alpha-N-acetylglucosaminyl 1-phosphate transferase [K02851; EC 2.7.8.33, 2.7.8.35]

This pathway is O-Antigen repeat unit biosynthesis - Salmonella enterica subsp. enterica serovar Newport USMARC-S3124.1.
KEGG pathway senn00542
Class: Metabolism > Glycan biosynthesis and metabolism

O-antigen is a repetitive glycan polymer synthesized as the most variable part in the lipopolysaccharide (LPS) biosynthesis (map00541). Structural diversity of O-antigen repeat units results from genetic diversity as summarized here for completely sequenced Escherichia coli genomes, many of which are for pathogenic strains.
